bin49.mdl (vicru93/Community-scale-metabolic-modelling-in-AD): Arginine and proline metabolism
Organism: an organism or community that the file does not name
11 reactions and 2 genes.
The model file names no subsystems; reactions are grouped by the subsystem or pathway that their identifiers have in BiGG, VMH, KEGG or MetaCyc, so a group may be only a fragment of its pathway.

1. L-Arginine amidinohydrolase (rxn00394_c0), EC 3.5.3.1
   H2O + L-Arginine -> Ornithine + Urea  (cytosol)
   Genes: bin49.fa_assembly.RAST.CDS.927 and bin49.fa_assembly.RAST.CDS.927_mRNA
   Rhea 20572; KEGG R00551; MetaNetX MNXR95945

2. L-ornithine carboxy-lyase (putrescine-forming) (rxn00470_c0), EC 4.1.1.17
   Ornithine + H+ -> CO2 + Putrescine  (cytosol)
   Rhea 22965, 22967; KEGG R00670; MetaNetX MNXR102209

3. Carbamoyl-phosphate:L-ornithine carbamoyltransferase (rxn01019_c0), EC 2.1.3.3
   Ornithine + Carbamoylphosphate -> Phosphate + H+ + Citrulline  (cytosol)
   Rhea 19516; KEGG R01398; MetaNetX MNXR102137, MNXR141874

4. rxn05129 (rxn05129_c0)
   Phosphocreatine -> Phosphate + Creatinine  (cytosol)
   KEGG R07420; MetaNetX MNXR111061

5. ATP:L-glutamate 5-phosphotransferase (rxn00179_c0), EC 2.7.2.11
   ATP + L-Glutamate -> L-Glutamyl 5-phosphate + ADP  (cytosol)
   Rhea 14880, 14878; KEGG R00239; MetaNetX MNXR100277

6. L-glutamate-5-semialdehyde:NADP+ 5-oxidoreductase (phosphorylating) (rxn02373_c0), EC 1.2.1.41
   NADPH + H+ + L-Glutamyl 5-phosphate -> NADP + Phosphate + L-Glutamate5-semialdehyde  (cytosol)
   Rhea 19543, 19544; KEGG R03313; MetaNetX MNXR99896

7. L-glutamate 5-semialdehyde dehydratase (spontaneous) (rxn02374_c0)
   L-Glutamate5-semialdehyde -> H2O + H+ + 1-Pyrroline-5-carboxylate  (cytosol)
   Rhea 28237; KEGG R03314; MetaNetX MNXR139188, MNXR99897

8. L-Proline:NAD+ 5-oxidoreductase (rxn00929_c0), EC 1.5.1.2
   NADH + 2 H+ + 1-Pyrroline-5-carboxylate -> NAD + L-Proline  (cytosol)
   Rhea 14108; KEGG R01248; MetaNetX MNXR139029, MNXR102303

9. N-acetylornithine deacetylase (rxn08968_c0)
   Acetate + L-Glutamate5-semialdehyde -> 2-Acetamido-5-oxopentanoate + H2O  (cytosol)
   MetaNetX MNXR101860

10. N2-Acetyl-L-ornithine:2-oxoglutarate aminotransferase (rxn01637_c0), EC 2.6.1.11
   L-Glutamate + 2-Acetamido-5-oxopentanoate -> N-Acetylornithine + 2-Oxoglutarate  (cytosol)
   Rhea 18052; KEGG R02283; MetaNetX MNXR95388

11. N2-Acetyl-L-ornithine amidohydrolase (rxn00469_c0), EC 3.5.1.16, 3.5.1.14
   H2O + N-Acetylornithine -> Acetate + Ornithine  (cytosol)
   Rhea 15944; KEGG R00669; MetaNetX MNXR95377